Cardiolipin Biosynthesis CL(i-13:0/i-14:0/17:0/i-20:0) (SMP0561065)

Organism: Bos taurus
Category: Metabolite Pathway / Metabolic
Propagated by homology from SMP0391196

Summary:
Cardiolipin (CL) is an important component of the inner mitochondrial membrane where it constitutes about 20% of the total lipid composition. It is essential for the optimal function of numerous enzymes that are involved in mitochondrial energy metabolism (Wikipedia). Cardiolipin biosynthesis occurs mainly in the mitochondria, but there also exists an alternative synthesis route for CDP-diacylglycerol that takes place in the endoplasmic reticulum. This second route may supplement this pathway. All membrane-localized enzymes are coloured dark green in the image. First, dihydroxyacetone phosphate (or glycerone phosphate) from glycolysis is used by the cytosolic enzyme glycerol-3-phosphate dehydrogenase [NAD(+)] to synthesize sn-glycerol 3-phosphate. Second, the mitochondrial outer membrane enzyme glycerol-3-phosphate acyltransferase esterifies an acyl-group to the sn-1 position of sn-glycerol 3-phosphate to form 1-acyl-sn-glycerol 3-phosphate (lysophosphatidic acid or LPA). Third, the enzyme 1-acyl-sn-glycerol-3-phosphate acyltransferase converts LPA into phosphatidic acid (PA or 1,2-diacyl-sn-glycerol 3-phosphate) by esterifying an acyl-group to the sn-2 position of the glycerol backbone. PA is then transferred to the inner mitochondrial membrane to continue cardiolipin synthesis. Fourth, magnesium-dependent phosphatidate cytidylyltransferase catalyzes the conversion of PA into CDP-diacylglycerol. Fifth, CDP-diacylglycerol--glycerol-3-phosphate 3-phosphatidyltransferase synthesizes phosphatidylglycerophosphate (PGP). Sixth, phosphatidylglycerophosphatase and protein-tyrosine phosphatase dephosphorylates PGP to form phosphatidylglycerol (PG). Last, cardiolipin synthase catalyzes the synthesis of cardiolipin by transferring a phosphatidyl group from a second CDP-diacylglycerol to PG. It requires a divalent metal cation cofactor.

Proteins:
Glycerol-3-phosphate dehydrogenase [NAD(+)], cytoplasmic (GPD1, Q5EA88); Glycerol-3-phosphate dehydrogenase [NAD(+)], cytoplasmic (GPD1, Q2HJE6); Phosphatidate cytidylyltransferase 2 (CDS2, A0JNC1); CDP-diacylglycerol--glycerol-3-phosphate 3-phosphatidyltransferase, mitochondrial (PGS1, Q2KJ28); Glycerol-3-phosphate acyltransferase; 1-Acyl-sn-glycerol-3-phosphate acyltransferase epsilon; Phosphatidylglycerophosphatase and protein-tyrosine phosphatase 1; Cardiolipin synthase

Genes in the diagram:
GPAM, AGPAT4, PTPMT1, CRLS1

Metabolites:
CDP-DG(i-13:0/i-14:0); Coenzyme A; Cytidine monophosphate; Cytidine triphosphate; Dihydroxyacetone phosphate; Glycerol 3-phosphate; Hydrogen Ion; Isotetradecanoyl-CoA; Isotridecanoyl-CoA; LysoPA(i-13:0/0:0); NAD; NADH; PA(i-13:0/i-14:0); PG(16:0/16:0); PGP(i-13:0/i-14:0); Phosphate; Pyrophosphate; Water

Reactions among these elements:
1. Dihydroxyacetone phosphate + NADH => Glycerol 3-phosphate + NAD; catalyst: Glycerol-3-phosphate dehydrogenase [NAD(+)], cytoplasmic (GPD1)
2. Isotridecanoyl-CoA + Glycerol 3-phosphate => Coenzyme A + LysoPA(i-13:0/0:0); catalyst: Glycerol-3-phosphate acyltransferase
3. LysoPA(i-13:0/0:0) + Isotetradecanoyl-CoA => PA(i-13:0/i-14:0) + Coenzyme A; catalyst: 1-Acyl-sn-glycerol-3-phosphate acyltransferase epsilon
4. Cytidine triphosphate + PA(i-13:0/i-14:0) => Pyrophosphate + CDP-DG(i-13:0/i-14:0); catalyst: Phosphatidate cytidylyltransferase 2
5. CDP-DG(i-13:0/i-14:0) + Glycerol 3-phosphate => PGP(i-13:0/i-14:0) + Cytidine monophosphate; catalyst: CDP-diacylglycerol--glycerol-3-phosphate 3-phosphatidyltransferase, mitochondrial

References:
PMID 16305752, PMID 16276094, PMID 19393038